AGORA2 Bacteroides cellulosilyticus CL02T12C19: N-glycan degradation
Organism: Bacteroides cellulosilyticus CL02T12C19
7 reactions and 96 genes.

1. alpha-L-fucoside fucohydrolase
   alpha-L-Fucoside + H2O <=> L-fucose + alcohol  (cytosol)
   Genes: HMPREF1062_RS23920 or HMPREF1062_RS23915 or WP_007216418.1 or INE78_RS13865 or INE78_RS24600

2. Acylneuraminyl hydrolase
   N-acetylneuraminate + GT1b <=> GQ1 + H2O  (cytosol)
   Genes: HMPREF1062_RS01390 or INE78_RS04740 or HMPREF1062_RS11495 or WP_007214437.1 or HMPREF1062_RS25635 or HMPREF1062_RS01980 or HMPREF1062_RS11530 or HMPREF1062_RS27610 or HMPREF1062_RS10335 or HMPREF1062_RS12225 or WP_007217069.1 or HMPREF1062_RS10875 or HMPREF1062_RS07930 or WP_007215636.1 or HMPREF1062_RS29590 or WP_007215537.1 or WP_007219684.1 or HMPREF1062_RS27960 or HMPREF1062_RS09575 or HMPREF1062_RS11545 or HMPREF1062_RS03245 or HMPREF1062_RS29555 or HMPREF1062_RS15685 or HMPREF1062_RS11485 or WP_034753243.1 or HMPREF1062_RS08680 or INE78_RS07550 or INE78_RS25075 or bglX

3. Acylneuraminyl hydrolase
   N-acetylneuraminate + D-galactosyl-N-acylsphingosine + H+ <=> N-Acetylneuraminyl-Galactosylceramide + H2O  (cytosol)
   Genes: WP_007217069.1 or HMPREF1062_RS07930 or HMPREF1062_RS10875 or HMPREF1062_RS10335 or HMPREF1062_RS27610 or HMPREF1062_RS12225 or HMPREF1062_RS25635 or HMPREF1062_RS11530 or HMPREF1062_RS01980 or WP_007214437.1 or INE78_RS04740 or HMPREF1062_RS11495 or HMPREF1062_RS01390 or WP_034753243.1 or HMPREF1062_RS11485 or bglX or INE78_RS07550 or INE78_RS25075 or HMPREF1062_RS08680 or HMPREF1062_RS15685 or WP_007219684.1 or WP_007215537.1 or HMPREF1062_RS27960 or HMPREF1062_RS29555 or HMPREF1062_RS03245 or HMPREF1062_RS09575 or HMPREF1062_RS11545 or WP_007215636.1 or HMPREF1062_RS29590

4. beta-D-mannoside mannohydrolase
   beta-D-Mannoside + H2O <=> D-Mannose + ROH  (cytosol)
   Genes: HMPREF1062_RS26290 or HMPREF1062_RS25790 or WP_007219266.1 or INE78_RS03370 or HMPREF1062_RS16510 or HMPREF1062_RS26295

5. D-Glucoside glucohydrolase, EC 3.2.1.20, 3.2.1.22
   D-Glucoside + H2O <=> D-glucose + ROH  (cytosol)
   Genes: HMPREF1062_RS26290 or HMPREF1062_RS16510 or WP_007219266.1 or INE78_RS03370 or HMPREF1062_RS26295 or HMPREF1062_RS25790

6. D-Galactosyl-N-acetyl-D-galactosaminyl-(N-acetylneuraminyl)-D- galactosyl-D-glucosylceramide galactohydrolase
   ganglioside GM1 + H2O <=> N-Acetyl-D-galactosaminyl-1,4-beta-N-acetylneuraminyl-2,3-alpha-D- galactosyl-1,4-beta-D-glucosylceramide + D-Galactose  (cytosol)
   Genes: HMPREF1062_RS24000 or HMPREF1062_RS11670 or HMPREF1062_RS14650 or INE78_RS06675 or HMPREF1062_RS27965 or INE78_RS03765 or HMPREF1062_RS26360 or HMPREF1062_RS28085 or HMPREF1062_RS11870 or HMPREF1062_RS19950 or HMPREF1062_RS02485 or HMPREF1062_RS14155 or INE78_RS14030 or HMPREF1062_RS08835 or WP_007217087.1 or HMPREF1062_RS10425 or WP_007219200.1 or HMPREF1062_RS10710 or INE78_RS05170 or HMPREF1062_RS02060 or WP_007217122.1 or HMPREF1062_RS14750 or HMPREF1062_RS16220 or HMPREF1062_RS09650 or HMPREF1062_RS15680 or HMPREF1062_RS23925 or HMPREF1062_RS23145 or HMPREF1062_RS26345 or HMPREF1062_RS02550 or HMPREF1062_RS03270 or HMPREF1062_RS25420 or WP_007218920.1 or HMPREF1062_RS30475 or INE78_RS14035 or INE78_RS11630 or WP_007215434.1 or WP_007218904.1 or HMPREF1062_RS16225 or HMPREF1062_RS29620 or HMPREF1062_RS02025 or HMPREF1062_RS10615 or WP_007215428.1 or HMPREF1062_RS09110 or galB or HMPREF1062_RS29585 or HMPREF1062_RS08255 or HMPREF1062_RS27955 or WP_007216486.1 or HMPREF1062_RS29630 or INE78_RS00370 or WP_007219828.1 or HMPREF1062_RS08295 or WP_007216904.1 or HMPREF1062_RS25840

7. UDP-alpha-D-galactose:D-galactosyl-(1->4)-beta-D-glucosyl-R 3-beta-galactosyltransferase
   D-Galactosyl-1,4-beta-D-glucosyl-R + UDP-D-galactose(2-) <=> D-Galactosyl-1,3-beta-D-galactosyl-1,4-beta-D-glucosyl-R + H+ + UDP  (cytosol)
   Genes: WP_007215137.1 or HMPREF1062_RS00255

Genes: HMPREF1062_RS23920, HMPREF1062_RS23915, WP_007216418.1, INE78_RS13865, INE78_RS24600, HMPREF1062_RS01390, INE78_RS04740, HMPREF1062_RS11495, WP_007214437.1, HMPREF1062_RS25635, HMPREF1062_RS01980, HMPREF1062_RS11530, HMPREF1062_RS27610, HMPREF1062_RS10335, HMPREF1062_RS12225, WP_007217069.1, HMPREF1062_RS10875, HMPREF1062_RS07930, WP_007215636.1, HMPREF1062_RS29590, WP_007215537.1, WP_007219684.1, HMPREF1062_RS27960, HMPREF1062_RS09575, HMPREF1062_RS11545, HMPREF1062_RS03245, HMPREF1062_RS29555, HMPREF1062_RS15685, HMPREF1062_RS11485, WP_034753243.1, HMPREF1062_RS08680, INE78_RS07550, INE78_RS25075, bglX, HMPREF1062_RS26290, HMPREF1062_RS25790, WP_007219266.1, INE78_RS03370, HMPREF1062_RS16510, HMPREF1062_RS26295, HMPREF1062_RS24000, HMPREF1062_RS11670, HMPREF1062_RS14650, INE78_RS06675, HMPREF1062_RS27965, INE78_RS03765, HMPREF1062_RS26360, HMPREF1062_RS28085, HMPREF1062_RS11870, HMPREF1062_RS19950, HMPREF1062_RS02485, HMPREF1062_RS14155, INE78_RS14030, HMPREF1062_RS08835, WP_007217087.1, HMPREF1062_RS10425, WP_007219200.1, HMPREF1062_RS10710, INE78_RS05170, HMPREF1062_RS02060, WP_007217122.1, HMPREF1062_RS14750, HMPREF1062_RS16220, HMPREF1062_RS09650, HMPREF1062_RS15680, HMPREF1062_RS23925, HMPREF1062_RS23145, HMPREF1062_RS26345, HMPREF1062_RS02550, HMPREF1062_RS03270, HMPREF1062_RS25420, WP_007218920.1, HMPREF1062_RS30475, INE78_RS14035, INE78_RS11630, WP_007215434.1, WP_007218904.1, HMPREF1062_RS16225, HMPREF1062_RS29620, HMPREF1062_RS02025, HMPREF1062_RS10615, WP_007215428.1, HMPREF1062_RS09110, galB, HMPREF1062_RS29585, HMPREF1062_RS08255, HMPREF1062_RS27955, WP_007216486.1, HMPREF1062_RS29630, INE78_RS00370, WP_007219828.1, HMPREF1062_RS08295, WP_007216904.1, HMPREF1062_RS25840, WP_007215137.1, HMPREF1062_RS00255